L-histidine biosynthesis in Brevundimonas naejangsanensis
Subsystem of Brevundimonas-naejangsanensis (paromita98/RECONSTRUCTION-OF-GENOME-SCALE-METABOLIC-MODEL), a genome-scale metabolic model of Brevundimonas naejangsanensis. It holds 11 reactions and 6 genes.

reaction | equation | compartment | EC | gene rule | PMID
1-(5-phospho-D-ribosyl)-ATP:diphosphate phospho-alpha-D-ribosyl-transferase | ATP + PRPP → PPi + H+ + Phosphoribosyl-ATP | cytosol | 2.4.2.17 | NZ_CP032707_1_1511311_1510451 | -
Phosphoribosyl-ATP pyrophosphohydrolase | H2O + Phosphoribosyl-ATP → PPi + 2 H+ + Phosphoribosyl-AMP | cytosol | 3.6.1.31 | - | -
1-(5-phospho-D-ribosyl)-AMP 1,6-hydrolase | H2O + Phosphoribosyl-AMP ⇌ phosphoribosylformiminoaicar-phosphate | cytosol | 3.5.4.19 | - | -
N-(5'-Phospho-D-ribosylformimino)-5-amino-1- (5''-phospho-D-ribosyl)-4-imidazolecarboxamide ketol-isomerase | H+ + phosphoribosylformiminoaicar-phosphate ⇌ phosphoribulosylformimino-AICAR-phosphate | cytosol | 5.3.1.16 | NZ_CP032707_1_1506782_1506066 | -
Imidazole-glycerol-3-phosphate synthase | 2 H+ + L-Glutamate + D-erythro-imidazol-glycerol-phosphate + AICAR ⇌ L-Glutamine + phosphoribulosylformimino-AICAR-phosphate | cytosol | 4.3.2.10 | NZ_CP032707_1_1506045_1505287 | -
L-Histidinol-phosphate phosphohydrolase | H2O + L-histidinol-phosphate → Phosphate + L-Histidinol | cytosol | 3.1.3.15 | NZ_CP032707_1_944099_944842 | -
L-Histidinol:NAD+ oxidoreductase | H2O + 2 NAD + L-Histidinol → 3 H+ + 2 NADH + L-Histidine | cytosol | 1.1.1.23 | NZ_CP032707_1_1510439_1509153 | -
L-Histidinol:NAD+ oxidoreductase | NAD + L-Histidinol ⇌ H+ + NADH + L-Histidinal | cytosol | 1.1.1.23 | NZ_CP032707_1_1510439_1509153 | -
L-Histidinal:NAD+ oxidoreductase | H2O + NAD + L-Histidinal → 2 H+ + NADH + L-Histidine | cytosol | 1.1.1.23 | NZ_CP032707_1_1510439_1509153 | -
5-Amino-2-oxopentanoate:2-oxoglutarate aminotransferase | 2-Oxoglutarate + L-histidinol-phosphate ⇌ L-Glutamate + imidazole acetol-phosphate | cytosol | 2.6.1.9 | NZ_CP032707_1_1419910_1420983 | -
D-erythro-1-(Imidazol-4-yl)glycerol 3-phosphate hydro-lyase | D-erythro-imidazol-glycerol-phosphate → H2O + imidazole acetol-phosphate | cytosol | 4.2.1.19 | - | -